Oxidative phosphorylation - Bacillus thuringiensis HD1011
KEGG pathway btw00190
Organism: Bacillus thuringiensis HD1011 (Prokaryotes > Bacteria > Bacilli > Bacillus)
The steps and any description are KEGG's general ones. This genome's genes are matched to them by orthology.
Class: Metabolism > Energy metabolism

Reactions
Succinate + Quinone => Fumarate + Hydroquinone. Quinone + Succinate <=> Hydroquinone + Fumarate (R02164, EC 1.3.5.1). Catalysed by succinate dehydrogenase flavoprotein subunit: sdhA (BF38_270); succinate dehydrogenase iron-sulfur subunit: BF38_269; succinate dehydrogenase cytochrome b subunit: sdhC (BF38_271).
Ubiquinone + NADH + H+ => Ubiquinol + NAD+. Ubiquinone + NADH + H+ + 4 H+ <=> Ubiquinol + NAD+ + 4 H+ (R11945, EC 7.1.1.2). Catalysed by NADH-quinone oxidoreductase subunit A: ndhC (BF38_1028); NADH-quinone oxidoreductase subunit B: BF38_1027; NADH-quinone oxidoreductase subunit D: nuoD (BF38_1024); NADH-quinone oxidoreductase subunit H: BF38_1023; NADH-quinone oxidoreductase subunit I: BF38_1022; NADH-quinone oxidoreductase subunit J: BF38_1021; NADH-quinone oxidoreductase subunit K: BF38_1020; NADH-quinone oxidoreductase subunit L: BF38_1019; NADH-quinone oxidoreductase subunit M: BF38_1018; NADH-quinone oxidoreductase subunit N: BF38_1017.

Other genes on the map
BF38_685: FAD dependent oxidoreductase family protein [K03885; EC 1.6.5.9]
yjlD (BF38_826): NADH dehydrogenase-like protein yjlD [K03885; EC 1.6.5.9]
BF38_2741: rieske [2Fe-2S] domain protein [K03886; EC 7.1.1.8]
qcrB (BF38_2742): menaquinol-cytochrome c reductase cytochrome b subunit [K03887; EC 7.1.1.8]
BF38_2743: cytochrome c family protein [K03888; EC 7.1.1.8]
cyoE (BF38_5115): protoheme IX farnesyltransferase [K02257; EC 2.5.1.141]
ctaF (BF38_5111): cytochrome c oxidase, subunit IVB [K02277; EC 7.1.1.9]
ctaE (BF38_5112): cytochrome c oxidase subunit 3 [K02276; EC 7.1.1.9]
ctaD (BF38_5113): cytochrome c oxidase, subunit I [K02274; EC 7.1.1.9]
coxB (BF38_5114): cytochrome c oxidase, subunit II [K02275; EC 7.1.1.9]
ctaA (BF38_5116): heme A synthase [K02259; EC 1.17.99.9]
qoxD (BF38_1945): cytochrome aa3 quinol oxidase, subunit IV [K02829; EC 7.1.1.5]
qoxC (BF38_1946): cytochrome aa3 quinol oxidase, subunit III [K02828; EC 7.1.1.5]
qoxB (BF38_1947): cytochrome aa3 quinol oxidase, subunit I [K02827; EC 7.1.1.5]
qoxA (BF38_1948): cytochrome aa3 quinol oxidase, subunit II [K02826; EC 7.1.1.5]
BF38_3161: bacterial Cytochrome Ubiquinol Oxidase family protein [K00425; EC 7.1.1.7]
BF38_555: bacterial Cytochrome Ubiquinol Oxidase family protein [K00425; EC 7.1.1.7]
BF38_950: bacterial Cytochrome Ubiquinol Oxidase family protein [K00425; EC 7.1.1.7]
cydB (BF38_3162): cytochrome d ubiquinol oxidase, subunit II [K00426; EC 7.1.1.7]
BF38_5150: putative membrane protein [K00426; EC 7.1.1.7]
cydB (BF38_556): cytochrome d ubiquinol oxidase, subunit II [K00426; EC 7.1.1.7]
BF38_951: cytochrome oxidase subunit II family protein [K00426; EC 7.1.1.7]
atpA (BF38_1035): ATP synthase F1, alpha subunit [K02111; EC 7.1.2.2, 7.2.2.1]
atpD (BF38_1033): ATP synthase F1, beta subunit [K02112; EC 7.1.2.2, 7.2.2.1]
atpG (BF38_1034): ATP synthase F1, gamma subunit [K02115]
atpH (BF38_1036): ATP synthase F1, delta subunit [K02113]
atpC (BF38_1032): ATP synthase F1, epsilon subunit [K02114]
atpB (BF38_1039): ATP synthase F0, A subunit [K02108]
atpF (BF38_1037): ATP synthase F0, B subunit [K02109]
atpE (BF38_1038): ATP synthase F0, C subunit [K02110]
ppaC (BF38_3994): manganese-dependent inorganic pyrophosphatase [K15986; EC 3.6.1.1]
ppaX (BF38_889): pyrophosphatase ppaX [K06019; EC 3.6.1.1]
ppk1 (BF38_5165): polyphosphate kinase 1 [K00937; EC 2.7.4.1]

Modules complete in this genome
Cytochrome bc1 complex respiratory unit (M00151)
Cytochrome c oxidase, prokaryotes (M00155)
Cytochrome aa3-600 menaquinol oxidase (M00416)
F-type ATPase, prokaryotes and chloroplasts (M00157)
